490.6 (emmamglass/PATHGENN): Pyruvate metabolism
Organism: Neisseria sicca
13 reactions and 17 genes.
The model file names no subsystems; reactions are grouped by the subsystem or pathway that their identifiers have in BiGG, VMH, KEGG or MetaCyc, so a group may be only a fragment of its pathway.
The model names genes by KEGG entries, such as nsi:A6J88_03590. These are probably homologs, not this organism's own genes.

- (R)-S-Lactoylglutathione + H2O ⇌ GSH + H+ + D-Lactate in the cytosol. Glyoxalase Ii (EC 3.1.2.6), encoded by nsi:A6J88_03590 or nsi:A6J88_07415 or srg:XF24_00487 or sht:KO02_11535.
- (R)-S-Lactoylglutathione ⇌ 2-Oxopropanal + GSH in the cytosol. (R)-S-Lactoylglutathione methylglyoxal-lyase (isomerizing) (EC 4.4.1.5), encoded by nsi:A6J88_07585.
- H2O + NAD + 2-Oxopropanal ⇌ NADH + Pyruvate + 2 H+ in the cytosol. Aldehyde Dehydrogenase (EC 1.2.1.22, 1.2.1.23, 1.2.1.3), encoded by nsi:A6J88_02470.
- NAD + D-Lactate ⇌ NADH + Pyruvate + H+ in the cytosol. D-Lactate Dehydrogenase (EC 1.1.1.28), encoded by nsi:A6J88_12300.
- L-Malate + NAD ⇌ NADH + CO2 + Pyruvate in the cytosol. 'malic' enzyme (EC 1.1.1.38, 1.1.1.39), encoded by ecor:SAMEA4412678_0880.
- CoA + Pyruvate ⇌ Acetyl-CoA + Formate in the cytosol. Pyruvate Formate Lyase (EC 2.3.1.54), encoded by nsi:A6J88_11105.
- L-Lactate + 2 Cytochrome c3+ ⇌ Pyruvate + 2 H+ + 2 Cytochrome c2+ in the cytosol. L-Lactate Dehydrogenase (Ferricytochrome) (EC 1.1.2.3), encoded by nsi:A6J88_11360.
- H2O + ATP + Pyruvate → Phosphate + AMP + Phosphoenolpyruvate + 3 H+ in the cytosol. ATP:pyruvate, water phosphotransferase (EC 2.7.9.2), encoded by nsi:A6J88_10100 or nsi:A6J88_11565.
- H2O + CO2 + Phosphoenolpyruvate ⇌ Oxaloacetate + Phosphate + H+ in the cytosol. Phosphoenolpyruvate Carboxylase (EC 4.1.1.31), encoded by nsi:A6J88_05025.
- FAD + L-Malate ⇌ Oxaloacetate + FADH2 in the cytosol. (S)-Malate:(acceptor) oxidoreductase (EC 1.1.5.4), encoded by nsi:A6J88_04340 or acti:UA75_05545.
- NTP + Pyruvate ⇌ NDP + Phosphoenolpyruvate + H+ in the cytosol. NTP:pyruvate O2-phosphotransferase (EC 2.7.1.40), encoded by nsi:A6J88_03870.
- NADP + L-Malate ⇌ NADPH + CO2 + Pyruvate in the cytosol. Malate Dehydrogenase (Oxaloacetate Decarboxylating) (Nadp+) (EC 1.1.1.40), encoded by nsi:A6J88_00780.
- L-Lactaldehyde + H2O + NAD ⇌ NADH + 2 H+ + L-Lactate in the cytosol. (S)-lactaldehyde:NAD+ oxidoreductase (EC 1.2.1.-, 1.2.1.21, 1.2.1.22), encoded by nsi:A6J88_02470.

Genes: nsi:A6J88_12300, nsi:A6J88_03590, nsi:A6J88_07415, srg:XF24_00487, sht:KO02_11535, nsi:A6J88_05025, ecor:SAMEA4412678_0880, nsi:A6J88_11105, nsi:A6J88_11360, nsi:A6J88_10100, nsi:A6J88_11565, nsi:A6J88_03870, nsi:A6J88_04340, acti:UA75_05545, nsi:A6J88_07585, nsi:A6J88_02470, nsi:A6J88_00780